One subsystem of Lactobacillus buchneri NRRL B-30929 (jmcamza/biotech-strains-gems), a genome-scale metabolic model of an organism or community that the file does not name: 6 reactions.
The model file names no subsystems; reactions are grouped by the subsystem or pathway that their identifiers have in BiGG, VMH, KEGG or MetaCyc, so a group may be only a fragment of its pathway.

reaction | equation | compartment | EC | gene rule | PMID
B-ketoacyl synthetase (Iso-C14:0) | 14 H+ + 5 Malonyl-CoA + 10 NADPH + Isobutyryl-CoA => 5 CO2 + 6 CoA + 4 H2O + 10 NADP+ + Fatty acid (Iso-C14:0) | cytosol | 2.3.1.41 | - | -
B-ketoacyl synthetase (Iso-C17:0) | 17 H+ + 6 Malonyl-CoA + 12 NADPH + Isovaleryl-CoA => 6 CO2 + 7 CoA + 5 H2O + 12 NADP+ + Fatty acid (Iso-C17:0) | cytosol | 2.3.1.41 | - | -
B-ketoacyl synthetase (Anteiso-C17:0) | 17 H+ + 6 Malonyl-CoA + 12 NADPH + 2-Methylbutanoyl-CoA => 6 CO2 + 7 CoA + 5 H2O + 12 NADP+ + Fatty acid (Anteiso-C17:0) | cytosol | 2.3.1.41 | - | -
B-ketoacyl synthetase (Iso-C15:0) | 14 H+ + 5 Malonyl-CoA + 10 NADPH + Isovaleryl-CoA => 5 CO2 + 6 CoA + 4 H2O + 10 NADP+ + Fatty acid (Iso-C15:0) | cytosol | 2.3.1.41 | - | -
B-ketoacyl synthetase (Anteiso-C15:0) | 14 H+ + 5 Malonyl-CoA + 10 NADPH + 2-Methylbutanoyl-CoA => 5 CO2 + 6 CoA + 4 H2O + 10 NADP+ + Fatty acid (Anteiso-C15:0) | cytosol | 2.3.1.41 | - | -
B-ketoacyl synthetase (Iso-C16:0) | 17 H+ + 6 Malonyl-CoA + 12 NADPH + Isobutyryl-CoA => 6 CO2 + 7 CoA + 5 H2O + 12 NADP+ + Fatty acid (iso-C16:0) | cytosol | 2.3.1.41 | - | -

Subsystem: Fatty acid synthesis